iML1515_trimmed_acetate_fva99 (PhysiCelldFBA/dfba_sbml_models): Exchange and demand reactions
Organism: Escherichia coli str. K-12 substr. MG1655
107 reactions.

Boundary reactions, extracellular space, enters the system: Phosphate; Manganese; D-Glucose; Zinc; Magnesium; Calcium; Nickel; Copper; Co2+; Molybdate; Sulfate; Ammonium; Potassium; Chloride; O2.
Boundary reactions, extracellular space, leaves the system: CO2; L-Methionine; Hypoxanthine; L-Isoleucine; L-Lactate; L-Leucine; D-Gluconate; H+; Ornithine; L-Proline; Adenine; 4-Aminobutanoate; Acetate; 2-Oxoglutarate; L-Arginine; Succinate; Thymidine; L-Tyrosine; Cytidine; Fumarate; L-Glutamate; Guanine; Putrescine; Spermidine; Thymine; Xanthosine; Allantoin; Uracil; L-Valine; Xanthine; Formate; Glycine; L-Lysine; L-Serine; L-Tryptophan; FMN; Acetaldehyde; D-Lactate; Hydrogen sulfide; Reduced glutathione; Dihydroxyacetone; D-Glyceraldehyde; Urea; Glycolate; L-Idonate; Indole; Adenosine; Inosine; Glycerol 3-phosphate; 1,5-Diaminopentane; Agmatine; Hexanoate (n-C6:0); Flavin adenine dinucleotide oxidized; Methanol; Fe(III)dicitrate; Fe-enterobactin; (R)-Glycerate; (enterobacterial common antigen)x4 core oligosaccharide lipid A; Protoheme; Enterochelin; Cys Gly; Phosphoethanolamine KDO(2)-lipid (A); Ethanolamine; H2O; D-Alanine; L-Asparagine; Citrate; L-Phenylalanine; L-Threonine; Uridine; Ethanol; Sn-Glycero-3-phosphoethanolamine; L-Histidine; (S)-Propane-1,2-diol; Glycerophosphoglycerol; L-Cysteine; Guanosine; D-Alanyl-D-alanine; (R)-Propane-1,2-diol; O-Acetyl-L-serine; L-Homoserine; L-alanine-D-glutamate-meso-2,6-diaminoheptanedioate-D-alanine; 5-Dehydro-D-gluconate; L-alanine-D-glutamate-meso-2,6-diaminoheptanedioate; N-Acetyl-D-glucosamine(anhydrous)N-Acetylmuramic acid; 5-Methylthio-D-ribose; D-Xylonate; (2R,4S)-2-methyl-2,3,3,4-tetrahydroxytetrahydrofuran; 4-aminobenzoyl-glutamate; 3-Hydroxypropanoate.
Boundary reactions, extracellular space, both ways: Iron (Fe3+); Fe2+.